Penicillin and cephalosporin biosynthesis in Escherichia coli O44:H18 (strain 042 / EAEC)
Subsystem of Path2Models BMID000000142454, a genome-scale metabolic model of Escherichia coli O44:H18 (strain 042 / EAEC). It holds 1 reaction and 1 gene.
The model assigns no subsystems; reactions are grouped by the KEGG pathway of their KEGG reaction, so a group may be only a fragment of its pathway. Arrows are two-way because the pipeline did not curate directions.

1. Penicillin hydrolase, EC 3.5.2.6
   H2O + penicillin <-> penicilloic acid  (intracellular)
   Genes: EC042_4626